One subsystem of Model Exported from COBRA Toolbox (aitorres2/Analysis-of-Metabolic-Interactions-in-a-Synthetic-Consortium-Including-Butyrogenic-Gut-Microbes), a genome-scale metabolic model of Lacticaseibacillus paracasei: 8 reactions and 2 genes.

1. Enoyl CoA hydratase  bacterial, EC 4.2.1.17
   2-Methylprop-2-enoyl-CoA + H2O + H+ <-> S 3 Hydroxyisobutyryl CoA  (cytosol)

2. Fatty acid  CoA ligase  Iso C140
   ATP + Coenzyme A + Fatty acid (Iso-C14:0) <-> AMP + Iso C140 CoA C35H58N7O17P3S1 + Diphosphate  (cytosol)
   Genes: gnl_extdb_pgaptmp_000931

3. Fatty acid  CoA ligase  Iso C150
   ATP + Coenzyme A + Fatty acid (Iso-C15:0) <-> AMP + Iso C150 CoA C36H60N7O17P3S1 + Diphosphate  (cytosol)
   Genes: gnl_extdb_pgaptmp_000931

4. Fatty acid  CoA ligase  anteiso C150
   ATP + Coenzyme A + Fatty acid (Anteiso-C15:0) <-> AMP + Anteiso C150 CoA C36H60N7O17P3S1 + Diphosphate  (cytosol)
   Genes: gnl_extdb_pgaptmp_000931

5. Fatty acid  CoA ligase  Iso C160
   ATP + Coenzyme A + Fatty acid (iso-C16:0) <-> AMP + Iso C160 CoA C37H62N7O17P3S1 + Diphosphate  (cytosol)
   Genes: gnl_extdb_pgaptmp_000931

6. Fatty acid  CoA ligase  Iso C170
   ATP + Coenzyme A + Fatty acid (Iso-C17:0) <-> AMP + Iso C170 CoA C38H64N7O17P3S1 + Diphosphate  (cytosol)
   Genes: gnl_extdb_pgaptmp_000931

7. Fatty acid  CoA ligase  anteiso C170
   ATP + Coenzyme A + Fatty acid (Anteiso-C17:0) <-> AMP + Anteiso C170 CoA C38H64N7O17P3S1 + Diphosphate  (cytosol)
   Genes: gnl_extdb_pgaptmp_000931

8. B-ketoacyl synthetase (n-C14:0), EC 2.3.1.41
   Acetyl-CoA + 17 H+ + 6 Malonyl CoA + 12 Nicotinamide adenine dinucleotide phosphate - reduced -> 6 CO2 + 7 Coenzyme A + 5 H2O + 12 Nicotinamide adenine dinucleotide phosphate + Tetradecanoate (n-C14:0)  (cytosol)
   Genes: gnl_extdb_pgaptmp_002082

Genes: gnl_extdb_pgaptmp_000931, gnl_extdb_pgaptmp_002082

Subsystem: s lipids